iMF721 (SophiaSantos/DesignOptimizationMicrobialCommunities): Reactions with no subsystem (part 1 of 3)
Organism: an organism or community that the file does not name
394 reactions.

1. citrate hydro-lyase, EC 4.2.1.3
   Citrate_C6H5O7 <-> Isocitrate_C6H5O7  (cytosol)

2. LOS_bios
   D-Glycero-D-manno-heptose7-phosphate_C7H14O10P + D-Mannose1-phosphate_C6H12O9P + D-Galactose 1-phosphate + KDO_C8H13O8 + 2 beta-D-Glucose 6-phosphate -> Lipooligosaccharide_C39H75O54P5  (cytosol)

3. BIOMASS
   0.0114 Lipooligosaccharide_C39H75O54P5 [cytosol] + 40 H2O_H2O [cytosol] + 0.010152 Glycerophosphoethanolamine [cytosol] + 0.069 Phosphatidylethanolamine_C7H11NO8PR2 [cytosol] + 0.0277812 generic peptidoglycan (mass) [extra Cellular] + 0.007 Spermidine_C7H22N3 [cytosol] + 0.001 AMP_C10H13N5O7P [cytosol] + 0.00215 NAD_C21H26N7O14P2 [cytosol] + 0.002818 RNA transcription [cytosol] + 0.001608 DNA [cytosol] + 3e-06 Succinyl-CoA_C25H36N7O19P3S [cytosol] + 0.003 UDP-glucose_C15H22N2O17P2 [cytosol] + 5e-06 FAD_C27H31N9O15P2 [cytosol] + 6.9e-05 1,2-diacyl-sn-glycerol 3-phosphate_C5H6O8PR2 [cytosol] + 40 ATP_C10H13N5O13P3 [cytosol] + 5e-06 CoA [cytosol] + 5e-06 NADH_C21H27N7O14P2 [cytosol] + 0.035 Putrescine_C4H14N2 [cytosol] + 0.0200076 Phosphatidylglycerol [cytosol] + 0.05 5-Methyltetrahydrofolate_C20H23N7O6 [cytosol] + 0.00013 NADP_C21H26N7O17P3 [cytosol] + 0.47 Glycogen_C30H52O26 [cytosol] + 0.000487 Protein_C4H5N2O3R2 [cytosol] + 0.0004 NADPH_C21H27N7O17P3 [cytosol] + 5e-05 Acetyl-CoA_C23H35N7O17P3S [cytosol] -> 40 H+ [cytosol] + Biomass [cytosol] + 40 Phosphate_HO4P [cytosol] + 40 ADP_C10H13N5O10P2 [cytosol]

4. diacylglycerol kinase (n-C14:0), EC 2.7.1.107
   ATP_C10H13N5O13P3 + 1,2-Diacyl-sn-glycerol ditetradecanoyl <-> ADP_C10H13N5O10P2 + 1,2-ditetradecanoyl-sn-glycerol 3-phosphate  (cytosol)

5. glucan 1,4-alpha-glucosidase
   ATP_C10H13N5O13P3 + 5 D-Glucose <-> Glycogen_C30H52O26 + 3 H2O_H2O + H+ + Phosphate_HO4P + ADP_C10H13N5O10P2  (cytosol)

6. diacylglycerol kinase (n-C18:1), EC 2.7.1.107
   ATP_C10H13N5O13P3 + 1,2-Diacyl-sn-glycerol dioctadec-11-enoyl <-> 1,2-dioctadec-11-enoyl-sn-glycerol 3-phosphate + ADP_C10H13N5O10P2  (cytosol)

7. isohexadecanoyl-Diacylglycerol kinase, EC 2.7.1.107
   ATP_C10H13N5O13P3 + 1,2-Diisohexadecanoyl-sn-glycerol <-> 1,2-diisohexadecanoyl-sn-glycerol 3-phosphate + ADP_C10H13N5O10P2  (cytosol)

8. anteisopentadecanoyl-Diacylglycerol kinase, EC 2.7.1.107
   ATP_C10H13N5O13P3 + 1,2-Dianteisopentadecanoyl-sn-glycerol <-> 1,2-dianteisopentadecanoyl-sn-glycerol 3-phosphate + ADP_C10H13N5O10P2  (cytosol)

9. isopentadecanoyl-Diacylglycerol kinase, EC 2.7.1.107
   ATP_C10H13N5O13P3 + 1,2-Diisopentadecanoyl-sn-glycerol <-> 1,2-diisopentadecanoyl-sn-glycerol 3-phosphate + ADP_C10H13N5O10P2  (cytosol)

10. anteisoheptadecanoyl-Diacylglycerol kinase, EC 2.7.1.107
   ATP_C10H13N5O13P3 + 1,2-Dianteisoheptadecanoyl-sn-glycerol <-> 1,2-dianteisoheptadecanoyl-sn-glycerol 3-phosphate + ADP_C10H13N5O10P2  (cytosol)

11. isoheptadecanoyl-Diacylglycerol kinase, EC 2.7.1.107
   ATP_C10H13N5O13P3 + 1,2-Diisoheptadecanoyl-sn-glycerol <-> ADP_C10H13N5O10P2 + 1,2-diisoheptadecanoyl-sn-glycerol 3-phosphate  (cytosol)

12. adenylate kinase (Inorganic triphosphate)
   AMP_C10H13N5O7P + H+ + Triphosphate_HO10P3 <-> PPi_H2O7P2 + ADP_C10H13N5O10P2  (cytosol)

13. biotin-carboxyl-carrier-protein:carbon-dioxide ligase (ADP-forming), EC 6.3.4.14
   ATP_C10H13N5O13P3 + H2CO3_CHO3 + Holo-[carboxylase]_C17H27N5O4R2S <-> H+ + Carboxybiotin-carboxyl-carrier protein + Phosphate_HO4P + ADP_C10H13N5O10P2  (cytosol)

14. Acetyl-CoA:carbon-dioxide ligase (ADP-forming), EC 6.4.1.2
   Carboxybiotin-carboxyl-carrier protein + Acetyl-CoA_C23H35N7O17P3S <-> Malonyl-CoA_C24H34N7O19P3S + Holo-[carboxylase]_C17H27N5O4R2S  (cytosol)

15. Glycerone phosphate phosphohydrolase (alkaline optimum), EC 3.1.3.1, 3.1.3.2
   H2O_H2O + Glycerone-phosphate_C3H6O6P <-> Glycerone + H+ + Phosphate_HO4P  (cytosol)

16. Adenosine 3',5'-bisphosphate 3'(2')-phosphohydrolase, EC 3.1.3.7
   H2O_H2O + Adenosine 3-5-bisphosphate <-> AMP_C10H13N5O7P + H+ + Phosphate_HO4P  (cytosol)

17. Acid:CoA ligase (AMP-forming), EC 6.2.1.2
   ATP_C10H13N5O13P3 + CoA <-> AMP_C10H13N5O7P + PPi_H2O7P2 + Acyl-CoA_C22H32N7O17P3RS  (cytosol)

18. PPTT, EC 2.5.1.-, 2.5.1.33
   pendp_C25H42O7P2 + Isopentenyldiphosphate_C5H10O7P2 <-> PPi_H2O7P2 + all-trans-Hexaprenyl diphosphate  (cytosol)

19. trans-hexaprenyltranstransferase, EC 2.5.1.-, 2.5.1.30
   Isopentenyldiphosphate_C5H10O7P2 + all-trans-Hexaprenyl diphosphate <-> all-trans-Heptaprenyl diphosphate + PPi_H2O7P2  (cytosol)

20. rxn12008, EC 2.5.1.-
   PPi_H2O7P2 + Farnesylfarnesylgeraniol_C40H66O7P2 <-> all-trans-Heptaprenyl diphosphate + Isopentenyldiphosphate_C5H10O7P2  (cytosol)

21. CDP-diacylglycerol synthetase (n-C18:1), EC 2.7.7.41
   CTP_C9H13N3O14P3 + 1,2-dioctadec-11-enoyl-sn-glycerol 3-phosphate <-> CDP-1,2-dioctadec-11-enoylglycerol_C48H83N3O15P2 + PPi_H2O7P2  (cytosol)

22. Phosphatidylglycerol synthase (n-C18:1), EC 2.7.8.5
   CDP-1,2-dioctadec-11-enoylglycerol_C48H83N3O15P2 + Glycerol-3-phosphate_C3H8O6P <-> CMP_C9H13N3O8P + Phosphatidylglycerophosphate dioctadec-11-enoyl  (cytosol)

23. Phosphatidylglycerol synthase (n-C16:1), EC 2.7.8.5
   CDP-1,2-dihexadec-9-enoylglycerol_C44H75N3O15P2 + Glycerol-3-phosphate_C3H8O6P <-> Phosphatidylglycerophosphate dihexadec-9-enoyl + CMP_C9H13N3O8P  (cytosol)

24. Phosphatidylglycerol synthase (n-C16:0), EC 2.7.8.5
   CDP-1,2-dihexadecanoylglycerol_C44H79N3O15P2 + Glycerol-3-phosphate_C3H8O6P <-> CMP_C9H13N3O8P + Phosphatidylglycerophosphate dihexadecanoyl  (cytosol)

25. Phosphatidylglycerol synthase (n-C18:0), EC 2.7.8.5
   CDP-1,2-dioctadecanoylglycerol_C48H87N3O15P2 + Glycerol-3-phosphate_C3H8O6P <-> Phosphatidylglycerophosphate dioctadecanoyl + CMP_C9H13N3O8P  (cytosol)

26. Phosphatidylglycerol synthase (n-C14:0), EC 2.7.8.5
   CDP-1,2-ditetradecanoylglycerol_C40H71N3O15P2 + Glycerol-3-phosphate_C3H8O6P <-> CMP_C9H13N3O8P + Phosphatidylglycerophosphate ditetradecanoyl  (cytosol)

27. Phosphatidylglycerol synthase (n-C12:0), EC 2.7.8.5
   CDP-1,2-didodecanoylglycerol_C36H63N3O15P2 + Glycerol-3-phosphate_C3H8O6P <-> Phosphatidylglycerophosphate didodecanoyl + CMP_C9H13N3O8P  (cytosol)

28. Phosphatidylglycerol synthase (n-C14:1), EC 2.7.8.5
   CDP-1,2-ditetradec-7-enoylglycerol_C40H67N3O15P2 + Glycerol-3-phosphate_C3H8O6P <-> CMP_C9H13N3O8P + Phosphatidylglycerophosphate ditetradec-7-enoyl  (cytosol)

29. isoheptadecanoyl-CDPdiacylglycerol:sn-glycerol-3-phosphate 3-phosphatidyltransferase, EC 2.7.8.5
   CDP-1,2-diisoheptadecanoylglycerol + Glycerol-3-phosphate_C3H8O6P <-> Diisoheptadecanoylphosphatidylglycerophosphate + CMP_C9H13N3O8P  (cytosol)

30. isohexadecanoyl-CDPdiacylglycerol:sn-glycerol-3-phosphate 3-phosphatidyltransferase, EC 2.7.8.5
   CDP-1,2-diisohexadecanoylglycerol + Glycerol-3-phosphate_C3H8O6P <-> Diisohexadecanoylphosphatidylglycerophosphate + CMP_C9H13N3O8P  (cytosol)

31. anteisopentadecanoyl-CDPdiacylglycerol:sn-glycerol-3-phosphate 3-phosphatidyltransferase, EC 2.7.8.5
   CDP-1,2-dianteisopentadecanoylglycerol + Glycerol-3-phosphate_C3H8O6P <-> Dianteisopentadecanoylphosphatidylglycerophosphate + CMP_C9H13N3O8P  (cytosol)

32. isopentadecanoyl-CDPdiacylglycerol:sn-glycerol-3-phosphate 3-phosphatidyltransferase, EC 2.7.8.5
   Glycerol-3-phosphate_C3H8O6P + CDP-1,2-diisopentadecanoylglycerol <-> Diisopentadecanoylphosphatidylglycerophosphate + CMP_C9H13N3O8P  (cytosol)

33. isotetradecanoyl-CDPdiacylglycerol:sn-glycerol-3-phosphate 3-phosphatidyltransferase, EC 2.7.8.5
   CDP-1,2-diisotetradecanoylglycerol + Glycerol-3-phosphate_C3H8O6P <-> Diisotetradecanoylphosphatidylglycerophosphate + CMP_C9H13N3O8P  (cytosol)

34. anteisoheptadecanoyl-CDPdiacylglycerol:sn-glycerol-3-phosphate 3-phosphatidyltransferase, EC 2.7.8.5
   CDP-1,2-dianteisoheptadecanoylglycerol + Glycerol-3-phosphate_C3H8O6P <-> CMP_C9H13N3O8P + Dianteisoheptadecanoylphosphatidylglycerophosphate  (cytosol)

35. anteisoheptadecanoyl-Phosphatidylglycerophosphate phosphohydrolase, EC 3.1.3.27
   H2O_H2O + Dianteisoheptadecanoylphosphatidylglycerophosphate -> H+ + Phosphate_HO4P + Dianteisoheptadecanoylphosphatidylglycerol  (cytosol)

36. Sulfate adenyltransferase
   H2O_H2O + ATP_C10H13N5O13P3 + GTP_C10H13N5O14P3 + Sulfate_O4S <-> PPi_H2O7P2 + APS_C10H12N5O10PS + GDP_C10H13N5O11P2 + Phosphate_HO4P  (cytosol)

37. APSPTi, EC 1.8.4.10
   APS_C10H12N5O10PS + trdrd_C6H9NO2R2S2 -> AMP_C10H13N5O7P + trdox_C6H7NO2R2S2 + Sulfite_HO3S  (cytosol)

38. cysteine synthase (Thiosulfate), EC 2.5.1.47, 2.5.1.49
   H2S2O3_O3S2 + O-Acetyl-L-serine + trdrd_C6H9NO2R2S2 <-> trdox_C6H7NO2R2S2 + Acetate_C2H3O2 + L-Cysteine + Sulfite_HO3S  (cytosol)

39. O-Succinyl-L-homoserine succinate-lyase (adding cysteine), EC 2.5.1.48
   H+ + Cystathionine + Succinate_C4H4O4 <-> O-Succinyl-L-homoserine_C8H12NO6 + L-Cysteine  (cytosol)

40. thiazole phosphate synthesis
   L-Tyrosine + ATP_C10H13N5O13P3 + 1-deoxy-D-xylulose5-phosphate_C5H10O7P + L-Cysteine -> AMP_C10H13N5O7P + L-Alanine + PPi_H2O7P2 + H2O_H2O + 4-Hydroxy-benzylalcohol + CO2_CO2 + 4-Methyl-5--2-phosphoethyl-thiazole_C6H9NO4PS  (cytosol)

41. rxn07297
   Thiamine biosynthesis intermediate 6 + L-Tyrosine + Iminoglycine_C2H2NO2 <-> 4-Methyl-5--2-phosphoethyl-thiazole_C6H9NO4PS  (cytosol)

42. aminopeptidase
   ala-L-glu-L + H2O_H2O <-> L-Alanine + L-Glutamate_C5H8NO4  (cytosol)

43. aminopeptidase, EC 3.4.13.18
   H2O_H2O + L-alanylglycine <-> L-Alanine + Glycine  (cytosol)

44. aminopeptidase, EC 3.4.13.18
   H2O_H2O + Ala-His <-> L-Alanine + L-Histidine  (cytosol)

45. aminopeptidase, EC 3.4.13.18
   H2O_H2O + Ala-Leu <-> L-Alanine + L-Leucine  (cytosol)

46. aminopeptidase
   H2O_H2O + ala-L-Thr-L <-> L-Alanine + L-Threonine  (cytosol)

47. aminopeptidase
   H2O_H2O + H+ + met-L-ala-L <-> L-Alanine + L-Methionine  (cytosol)

48. aminopeptidase, EC 3.4.13.18
   Ala-Gln + H2O_H2O <-> L-Alanine + L-Glutamine  (cytosol)

49. aminopeptidase, EC 3.4.13.18
   H2O_H2O + ala-L-asp-L <-> L-Alanine + L-Aspartate_C4H6NO4  (cytosol)

50. aminopeptidase, EC 3.4.13.18
   H2O_H2O + gly-asp-L <-> L-Aspartate_C4H6NO4 + Glycine  (cytosol)

51. aminopeptidase
   H2O_H2O + gly-asn-L <-> L-Asparagine + Glycine  (cytosol)

52. aminopeptidase, EC 3.4.13.18
   H2O_H2O + Gly-Gln <-> L-Glutamine + Glycine  (cytosol)

53. Gly-Leu aminopeptidase, EC 3.4.11.2
   H2O_H2O + Gly-Leu <-> L-Leucine + Glycine  (cytosol)

54. Gly-Phe aminopeptidase, EC 3.4.11.2
   H2O_H2O + Gly-Phe <-> Glycine + L-Phenylalanine  (cytosol)

55. Gly-Try aminopeptidase, EC 3.4.11.2
   H2O_H2O + Gly-Tyr <-> L-Tyrosine + Glycine  (cytosol)

56. Gly-Cys aminopeptidase, EC 3.4.11.2
   H2O_H2O + Gly-Cys <-> L-Cysteine + Glycine  (cytosol)

57. aminopeptidase
   gly-pro-L + H2O_H2O <-> L-Proline_C5H8NO2 + H+ + Glycine  (cytosol)

58. aminopeptidase
   H2O_H2O + gly-glu-L <-> L-Glutamate_C5H8NO4 + Glycine  (cytosol)

59. 4-Hydroxy-L-glutamate:2-oxoglutarate aminotransferase, EC 2.6.1.23
   4-Hydroxy-L-glutamate_C5H8NO5 + 2-Oxoglutarate_C5H4O5 <-> L-Glutamate_C5H8NO4 + 4-Hydroxy-2-oxoglutarate_C5H4O6  (cytosol)

60. (5-Glutamyl)-peptide:amino-acid 5-glutamyltransferase, EC 2.3.2.2
   L-Glutamate_C5H8NO4 + H+ + L-3-Cyanoalanine_C4H6N2O2 -> H2O_H2O + gamma-Glutamyl-3-aminopropiononitrile_C8H13N3O3 + CO2_CO2  (cytosol)

61. Phosphatidylserine decarboxylase (n-C14:1), EC 4.1.1.65
   2 H+ + phosphatidylserine ditetradec-7-enoyl <-> phosphatidylethanolamine ditetradec-7-enoyl + CO2_CO2  (cytosol)

62. Phosphatidylserine decarboxylase (n-C14:0), EC 4.1.1.65
   2 H+ + phosphatidylserine ditetradecanoyl <-> phosphatidylethanolamine ditetradecanoyl + CO2_CO2  (cytosol)

63. Phosphatidylserine decarboxylase (n-C12:0), EC 4.1.1.65
   2 H+ + phosphatidylserine didodecanoyl <-> CO2_CO2 + phosphatidylethanolamine didodecanoyl  (cytosol)

64. isohexadecanoyl-phosphatidylserine decarboxylase, EC 4.1.1.65
   2 H+ + Diisohexadecanoylphosphatidylserine <-> CO2_CO2 + Diisohexadecanoylphosphatidylethanolamine  (cytosol)

65. anteisopentadecanoyl-phosphatidylserine decarboxylase, EC 4.1.1.65
   2 H+ + Dianteisopentadecanoylphosphatidylserine <-> CO2_CO2 + Dianteisopentadecanoylphosphatidylethanolamine  (cytosol)

66. isopentadecanoyl-phosphatidylserine decarboxylase, EC 4.1.1.65
   2 H+ + Diisopentadecanoylphosphatidylserine <-> CO2_CO2 + Diisopentadecanoylphosphatidylethanolamine  (cytosol)

67. isotetradecanoyl-phosphatidylserine decarboxylase, EC 4.1.1.65
   2 H+ + Diisotetradecanoylphosphatidylserine <-> CO2_CO2 + Diisotetradecanoylphosphatidylethanolamine  (cytosol)

68. anteisoheptadecanoyl-phosphatidylserine decarboxylase, EC 4.1.1.65
   2 H+ + Dianteisoheptadecanoylphosphatidylserine <-> CO2_CO2 + Dianteisoheptadecanoylphosphatidylethanolamine  (cytosol)

69. isoheptadecanoyl-phosphatidylserine decarboxylase, EC 4.1.1.65
   Diisoheptadecanoylphosphatidylserine + 2 H+ <-> Diisoheptadecanoylphosphatidylethanolamine + CO2_CO2  (cytosol)

70. 2-Methyl-3-oxopropanoate:NAD+ oxidoreductase (CoA-propanoylating), EC 1.2.1.27
   3-Oxo-2-methylpropanoate_C4H5O3 + NAD_C21H26N7O14P2 + CoA <-> Propionyl-CoA_C24H37N7O17P3S + NADH_C21H27N7O14P2 + CO2_CO2  (cytosol)

71. Phosphatidylserine decarboxylase (n-C18:1), EC 4.1.1.65
   phosphatidylserine dioctadec-11-enoyl + 2 H+ <-> phosphatidylethanolamine dioctadec-11-enoyl + CO2_CO2  (cytosol)

72. Phosphatidylserine decarboxylase (n-C16:0), EC 4.1.1.65
   2 H+ + phosphatidylserine dihexadecanoyl <-> CO2_CO2 + phosphatidylethanolamine dihexadecanoyl  (cytosol)

73. Phosphatidylserine decarboxylase (n-C18:0), EC 4.1.1.65
   phosphatidylserine dioctadecanoyl + 2 H+ <-> CO2_CO2 + phosphatidylethanolamine dioctadecanoyl  (cytosol)

74. Phosphatidylserine decarboxylase (n-C16:1), EC 4.1.1.65
   phosphatidylserine dihexadec-9-enoyl + 2 H+ <-> CO2_CO2 + phosphatidylethanolamine dihexadec-9enoyl  (cytosol)

75. Phospholipase A1 (phosphatidylethanolamine, n-C16:1) (periplasm), EC 3.1.1.32
   H2O_H2O + phosphatidylethanolamine dihexadec-9enoyl <-> H+ + hexadecenoate + 2-Acyl-sn-glycero-3-phosphoethanolamine hexadec-9-enoyl  (cytosol)

76. Phospholipase A1 (phosphatidate, n-C16:1) (periplasm), EC 3.1.1.32
   H2O_H2O + 1,2-dihexadec-9-enoyl-sn-glycerol 3-phosphate <-> H+ + 2-hexadec-9-enoyl-sn-glycerol 3-phosphate + hexadecenoate  (cytosol)

77. Lysophospholipase L2 (2-acylglycerophosphotidate, n-C16:1), EC 3.1.1.5
   H2O_H2O + 2-hexadec-9-enoyl-sn-glycerol 3-phosphate <-> H+ + hexadecenoate + Glycerol-3-phosphate_C3H8O6P  (cytosol)

78. Glycerophosphodiester phosphodiesterase (Glycerophosphoglycerol), EC 3.1.4.46
   H2O_H2O + Glycerophosphoglycerol <-> Glycerol + Glycerol-3-phosphate_C3H8O6P  (cytosol)

79. Lysophospholipase L1 (2-acylglycerophosphotidate, n-C14:0) (periplasm), EC 3.1.1.5
   H2O_H2O + 1-tetradecanoyl-sn-glycerol 3-phosphate <-> H+ + Myristic acid + Glycerol-3-phosphate_C3H8O6P  (cytosol)

80. Lysophospholipase L1 (2-acylglycerophosphotidate, n-C12:0) (periplasm), EC 3.1.1.5
   H2O_H2O + 1-dodecanoyl-sn-glycerol 3-phosphate <-> H+ + ddca_C12H23O2 + Glycerol-3-phosphate_C3H8O6P  (cytosol)

81. Phospholipase A1 (phosphatidate, n-C12:0) (periplasm), EC 3.1.1.32
   H2O_H2O + 1,2-didodecanoyl-sn-glycerol 3-phosphate <-> H+ + 2-dodecanoyl-sn-glycerol 3-phosphate + ddca_C12H23O2  (cytosol)

82. Lysophospholipase L2 (2-acylglycerophosphotidate, n-C12:0), EC 3.1.1.5
   H2O_H2O + 2-dodecanoyl-sn-glycerol 3-phosphate <-> H+ + ddca_C12H23O2 + Glycerol-3-phosphate_C3H8O6P  (cytosol)

83. Phospholipase A1 (phosphatidylethanolamine, n-C12:0) (periplasm), EC 3.1.1.32
   H2O_H2O + phosphatidylethanolamine didodecanoyl <-> H+ + ddca_C12H23O2 + 2-Acyl-sn-glycero-3-phosphoethanolamine dodecanoyl  (cytosol)

84. Phospholipase A2 (phosphatidate, n-C12:0) (periplasm), EC 3.1.1.4
   H2O_H2O + 1,2-didodecanoyl-sn-glycerol 3-phosphate <-> H+ + ddca_C12H23O2 + 1-dodecanoyl-sn-glycerol 3-phosphate  (cytosol)

85. Phospholipase A2 (phosphatidylethanolamine, n-C12:0) (periplasm), EC 3.1.1.4
   H2O_H2O + phosphatidylethanolamine didodecanoyl <-> H+ + ddca_C12H23O2 + 1-Acyl-sn-glycero-3-phosphoethanolamine dodecanoyl  (cytosol)

86. Phospholipase A1 (phosphatidylglycerol, n-C12:0) (periplasm), EC 3.1.1.32
   H2O_H2O + Phosphatidylglycerol didodecanoyl <-> H+ + ddca_C12H23O2 + 2-Acyl-sn-glycero-3-phosphoglycerol dodecanoyl  (cytosol)

87. Phospholipase A2 (phosphatidylglycerol, n-C12:0) (periplasm), EC 3.1.1.4
   H2O_H2O + Phosphatidylglycerol didodecanoyl <-> H+ + 1-Acyl-sn-glycero-3-phosphoglycerol dodecanoyl + ddca_C12H23O2  (cytosol)

88. Lysophospholipase L2 (2-acylglycerophosphoethanolamine, n-C12:0), EC 3.1.1.5
   H2O_H2O + 2-Acyl-sn-glycero-3-phosphoethanolamine dodecanoyl <-> H+ + Glycerophosphoethanolamine + ddca_C12H23O2  (cytosol)

89. Lysophospholipase L2 (2-acylglycerophosphoglycerol, n-C12:0), EC 3.1.1.5
   H2O_H2O + 2-Acyl-sn-glycero-3-phosphoglycerol dodecanoyl <-> H+ + Glycerophosphoglycerol + ddca_C12H23O2  (cytosol)

90. Lysophospholipase L1 (2-acylglycerophosphoglycerol, n-C12:0) (periplasm), EC 3.1.1.5
   H2O_H2O + 1-Acyl-sn-glycero-3-phosphoglycerol dodecanoyl <-> H+ + Glycerophosphoglycerol + ddca_C12H23O2  (cytosol)

91. Lysophospholipase L1 (2-acylglycerophosphoethanolamine, n-C12:0) (periplasm), EC 3.1.1.5
   H2O_H2O + 1-Acyl-sn-glycero-3-phosphoethanolamine dodecanoyl <-> H+ + Glycerophosphoethanolamine + ddca_C12H23O2  (cytosol)

92. Lysophospholipase L2 (2-acylglycerophosphoethanolamine, n-C14:0), EC 3.1.1.5
   H2O_H2O + 2-Acyl-sn-glycero-3-phosphoethanolamine tetradecanoyl <-> H+ + Glycerophosphoethanolamine + Myristic acid  (cytosol)

93. Lysophospholipase L2 (2-acylglycerophosphoethanolamine, n-C16:0), EC 3.1.1.5
   H2O_H2O + 2-Acyl-sn-glycero-3-phosphoethanolamine (n-C16:0) <-> Palmitate_C16H31O2 + H+ + Glycerophosphoethanolamine  (cytosol)

94. Lysophospholipase L2 (2-acylglycerophosphoethanolamine, n-C14:1), EC 3.1.1.5
   H2O_H2O + 2-Acyl-sn-glycero-3-phosphoethanolamine tetradec-7-enoyl <-> H+ + Glycerophosphoethanolamine + tetradecenoate_C14H25O2  (cytosol)

95. Lysophospholipase L2 (2-acylglycerophosphoethanolamine, n-C18:0), EC 3.1.1.5
   H2O_H2O + 2-Acyl-sn-glycero-3-phosphoethanolamine (n-C18:0) <-> H+ + Glycerophosphoethanolamine + ocdca_C18H35O2  (cytosol)

96. Lysophospholipase L2 (2-acylglycerophosphoethanolamine, n-C16:1), EC 3.1.1.5
   H2O_H2O + 2-Acyl-sn-glycero-3-phosphoethanolamine hexadec-9-enoyl <-> H+ + Glycerophosphoethanolamine + hexadecenoate  (cytosol)

97. Lysophospholipase L2 (2-acylglycerophosphoethanolamine, n-C18:1), EC 3.1.1.5
   H2O_H2O + 2-Acyl-sn-glycero-3-phosphoethanolamine octadec-11-enoyl <-> H+ + octadecenoate + Glycerophosphoethanolamine  (cytosol)

98. Lysophospholipase L1 (2-acylglycerophosphoethanolamine, n-C14:1) (periplasm), EC 3.1.1.5
   H2O_H2O + 1-Acyl-sn-glycero-3-phosphoethanolamine tetradec-7-enoyl <-> H+ + Glycerophosphoethanolamine + tetradecenoate_C14H25O2  (cytosol)

99. Lysophospholipase L1 (2-acylglycerophosphoethanolamine, n-C14:0) (periplasm), EC 3.1.1.5
   H2O_H2O + 1-Acyl-sn-glycero-3-phosphoethanolamine tetradecanoyl <-> H+ + Glycerophosphoethanolamine + Myristic acid  (cytosol)

100. Lysophospholipase L1 (2-acylglycerophosphoethanolamine, n-C16:1) (periplasm), EC 3.1.1.5
   H2O_H2O + 1-Acyl-sn-glycero-3-phosphoethanolamine hexadec-9-enoyl <-> H+ + Glycerophosphoethanolamine + hexadecenoate  (cytosol)

101. Lysophospholipase L1 (2-acylglycerophosphoethanolamine, n-C16:0) (periplasm), EC 3.1.1.5
   H2O_H2O + 1-Acyl-sn-glycero-3-phosphoethanolamine hexadecanoyl <-> Palmitate_C16H31O2 + H+ + Glycerophosphoethanolamine  (cytosol)

102. Lysophospholipase L1 (2-acylglycerophosphoethanolamine, n-C18:1) (periplasm), EC 3.1.1.5
   H2O_H2O + L-2-Lysophosphatidylethanolamine_C23H46NO7P <-> H+ + octadecenoate + Glycerophosphoethanolamine  (cytosol)

103. Phospholipase A1 (phosphatidate, n-C18:1) (periplasm), EC 3.1.1.32
   H2O_H2O + 1,2-dioctadec-11-enoyl-sn-glycerol 3-phosphate <-> H+ + octadecenoate + 2-octadec-11-enoyl-sn-glycerol 3-phosphate  (cytosol)

104. Lysophospholipase L2 (2-acylglycerophosphotidate, n-C18:1), EC 3.1.1.5
   H2O_H2O + 2-octadec-11-enoyl-sn-glycerol 3-phosphate <-> H+ + octadecenoate + Glycerol-3-phosphate_C3H8O6P  (cytosol)

105. Lysophospholipase L1 (2-acylglycerophosphotidate, n-C16:0) (periplasm), EC 3.1.1.5
   H2O_H2O + 1-hexadecanoyl-sn-glycerol 3-phosphate <-> Palmitate_C16H31O2 + H+ + Glycerol-3-phosphate_C3H8O6P  (cytosol)

106. glycerol-3-phosphate dehydrogenase (menaquinone-8), EC 1.1.99.5
   Menaquinone 8 + Glycerol-3-phosphate_C3H8O6P -> Menaquinol 8 + Glycerone-phosphate_C3H6O6P  (cytosol)

107. fumarate reductase, EC 1.3.99.1
   Menaquinol 8 + Fumarate_C4H2O4 <-> Menaquinone 8 + Succinate_C4H4O4  (cytosol)

108. NADH dehydrogenase (menaquinone-8 & 0 protons), EC 1.6.5.3
   H+ + Menaquinone 8 + NADH_C21H27N7O14P2 -> Menaquinol 8 + NAD_C21H26N7O14P2  (cytosol)

109. 3-Hydroxy-2-methylpropanoate:NAD+ oxidoreductase, EC 1.1.1.31
   3-Hydroxyisobutyrate_C4H7O3 + NAD_C21H26N7O14P2 <-> H+ + 3-Oxo-2-methylpropanoate_C4H5O3 + NADH_C21H27N7O14P2  (cytosol)

110. 9-methyl-trans-dec-2-enoyl-ACP:NAD+ oxidoreductase (A-specific), EC 1.3.1.0
   H+ + NADH_C21H27N7O14P2 + 9-methyl-trans-dec-2-enoyl-ACP -> NAD_C21H26N7O14P2 + 9-methyl-decanoyl-ACP  (cytosol)

111. Dihydrolipoamide:NAD+ oxidoreductase, EC 1.8.1.4
   NAD_C21H26N7O14P2 + Dihydrolipoamide -> H+ + NADH_C21H27N7O14P2 + Lipoamide  (cytosol)

112. 11-methyl-trans-dodec-2-enoyl-ACP:NAD+ oxidoreductase (A-specific), EC 1.3.1.0
   H+ + NADH_C21H27N7O14P2 + 11-methyl-trans-dodec-2-enoyl-ACP -> NAD_C21H26N7O14P2 + 11-methyl-dodecanoyl-ACP  (cytosol)

113. 4-amino-2-methyl-5-phosphomethylpyrimidine synthetase
   H2O_H2O + NAD_C21H26N7O14P2 + AIR_C8H14N3O7P -> 4 H+ + 2 Formate_CHO2 + NADH_C21H27N7O14P2  (cytosol)

114. 13-methyl-trans-tetra-dec-2-enoyl-ACP:NAD+ oxidoreductase (A-specific), EC 1.3.1.0
   H+ + 13-methyl-trans-tetra-dec-2-enoyl-ACP + NADH_C21H27N7O14P2 -> 13-methyl-tetra-decanoyl-ACP + NAD_C21H26N7O14P2  (cytosol)

115. NAD kinase (dTTP), EC 2.7.1.23
   NAD_C21H26N7O14P2 + TTP_C10H14N2O14P3 <-> NADP_C21H26N7O17P3 + dTDP_C10H14N2O11P2  (cytosol)

116. 11-methyl-3-oxo-dodecanoyl-ACP:NADP+ oxidoreductase, EC 1.1.1.0
   H+ + NADPH_C21H27N7O17P3 + 11-methyl-3-oxo-dodecanoyl-ACP <-> NADP_C21H26N7O17P3 + 11-methyl-3-hydroxy-dodecanoyl-ACP  (cytosol)

117. 9-methyl-3-oxo-decanoyl-ACP:NADP+ oxidoreductase, EC 1.1.1.0
   H+ + NADPH_C21H27N7O17P3 + 9-methyl-3-oxo-decanoyl-ACP <-> NADP_C21H26N7O17P3 + 9-methyl-3-hydroxy-decanoyl-ACP  (cytosol)

118. 6-methyl-3-oxo-octanoyl-ACP:NADP+ oxidoreductase, EC 1.1.1.0
   H+ + NADPH_C21H27N7O17P3 + 6-methyl-3-oxo-octanoyl-ACP <-> NADP_C21H26N7O17P3 + 6-methyl-3-hydroxy-octanoyl-ACP  (cytosol)

119. 4-methyl-3-oxo-hexanoyl-ACP:NADP+ oxidoreductase, EC 1.1.1.0
   H+ + NADPH_C21H27N7O17P3 + 4-methyl-3-oxo-hexanoyl-ACP <-> NADP_C21H26N7O17P3 + 4-methyl-3-hydroxy-hexanoyl-ACP  (cytosol)

120. 8-methyl-3-oxo-decanoyl-ACP:NADP+ oxidoreductase, EC 1.1.1.0
   H+ + NADPH_C21H27N7O17P3 + 8-methyl-3-oxo-decanoyl-ACP <-> NADP_C21H26N7O17P3 + 8-methyl-3-hydroxy-decanoyl-ACP  (cytosol)

121. 7-methyl-3-oxo-octanoyl-ACP:NADP+ oxidoreductase, EC 1.1.1.0
   H+ + NADPH_C21H27N7O17P3 + 7-methyl-3-oxo-octanoyl-ACP <-> NADP_C21H26N7O17P3 + 7-methyl-3-hydroxy-octanoyl-ACP  (cytosol)

122. 5-methyl-3-oxo-hexanoyl-ACP:NADP+ oxidoreductase, EC 1.1.1.0
   H+ + NADPH_C21H27N7O17P3 + 5-methyl-3-oxo-hexanoyl-ACP <-> NADP_C21H26N7O17P3 + 5-methyl-3-hydroxy-hexanoyl-ACP  (cytosol)

123. 12-methyl-3-oxo-tetra-decanoyl-ACP:NADP+ oxidoreductase, EC 1.1.1.0
   H+ + NADPH_C21H27N7O17P3 + 12-methyl-3-oxo-tetra-decanoyl-ACP <-> NADP_C21H26N7O17P3 + 12-methyl-3-hydroxy-tetra-decanoyl-ACP  (cytosol)

124. 10-methyl-3-oxo-dodecanoyl-ACP:NADP+ oxidoreductase, EC 1.1.1.0
   H+ + NADPH_C21H27N7O17P3 + 10-methyl-3-oxo-dodecanoyl-ACP <-> NADP_C21H26N7O17P3 + 10-methyl-3-hydroxy-dodecanoyl-ACP  (cytosol)

125. 14-methyl-3-oxo-hexa-decanoyl-ACP:NADP+ oxidoreductase, EC 1.1.1.0
   H+ + NADPH_C21H27N7O17P3 + 14-methyl-3-oxo-hexa-decanoyl-ACP <-> NADP_C21H26N7O17P3 + 14-methyl-3-hydroxy-hexa-decanoyl-ACP  (cytosol)

126. 14-methyl-3-oxo-pentadecanoyl-ACP:NADP+ oxidoreductase, EC 1.1.1.0
   H+ + NADPH_C21H27N7O17P3 + 14-methyl-3-oxo-pentadecanoyl-ACP <-> NADP_C21H26N7O17P3 + 14-methyl-3-hydroxy-pentadecanoyl-ACP  (cytosol)

127. NADPH:protein-disulfide oxidoreductase, EC 1.8.1.8
   NADP_C21H26N7O17P3 + Protein dithiol <-> H+ + NADPH_C21H27N7O17P3 + Protein disulfide  (cytosol)

128. 3-Hydroxyoctodecanoyl-ACP:NADP+ oxidoreductase, EC 1.1.1.0
   H+ + NADPH_C21H27N7O17P3 + 3-Oxooctodecanoyl-ACP <-> NADP_C21H26N7O17P3 + 3-Hydroxyoctodecanoyl-ACP  (cytosol)

129. 15-methyl-3-oxo-hexa-decanoyl-ACP:NADP+ oxidoreductase, EC 1.1.1.0
   15-methyl-3-oxo-hexa-decanoyl-ACP + H+ + NADPH_C21H27N7O17P3 <-> NADP_C21H26N7O17P3 + 15-methyl-3-hydroxy-hexa-decanoyl-ACP  (cytosol)

130. 13-methyl-3-oxo-tetra-decanoyl-ACP:NADP+ oxidoreductase, EC 1.1.1.0
   H+ + NADPH_C21H27N7O17P3 + 13-methyl-3-oxo-tetra-decanoyl-ACP <-> NADP_C21H26N7O17P3 + 13-methyl-3-hydroxy-tetra-decanoyl-ACP  (cytosol)

131. 10-methyl-3-oxo-undecanoyl-ACP:NADP+ oxidoreductase, EC 1.1.1.0
   H+ + NADPH_C21H27N7O17P3 + 10-methyl-3-oxo-undecanoyl-ACP <-> NADP_C21H26N7O17P3 + 10-methyl-3-hydroxy-undecanoyl-ACP  (cytosol)

132. 12-methyl-3-oxo-tridecanoyl-ACP:NADP+ oxidoreductase, EC 1.1.1.0
   12-methyl-3-oxo-tridecanoyl-ACP + H+ + NADPH_C21H27N7O17P3 <-> NADP_C21H26N7O17P3 + 12-methyl-3-hydroxy-tridecanoyl-ACP  (cytosol)

133. 4-methyl-3-oxo-pentanoyl-ACP:NADP+ oxidoreductase, EC 1.1.1.0
   H+ + NADPH_C21H27N7O17P3 + 4-methyl-3-oxo-pentanoyl-ACP <-> NADP_C21H26N7O17P3 + 4-methyl-3-hydroxy-pentanoyl-ACP  (cytosol)

134. 8-methyl-3-oxo-nonanoyl-ACP:NADP+ oxidoreductase, EC 1.1.1.0
   H+ + NADPH_C21H27N7O17P3 + 8-methyl-3-oxo-nonanoyl-ACP <-> NADP_C21H26N7O17P3 + 8-methyl-3-hydroxy-nonanoyl-ACP  (cytosol)

135. 6-methyl-3-oxo-heptanoyl-ACP:NADP+ oxidoreductase, EC 1.1.1.0
   6-methyl-3-oxo-heptanoyl-ACP + H+ + NADPH_C21H27N7O17P3 <-> NADP_C21H26N7O17P3 + 6-methyl-3-hydroxy-heptanoyl-ACP  (cytosol)

136. nitric oxide, NADPH2:oxygen oxidoreductase, EC 1.14.12.17
   2 NO + NADPH_C21H27N7O17P3 + 2 O2 <-> NADP_C21H26N7O17P3 + H+ + 2 Nitrate_NO3  (cytosol)

137. Ferredoxin:NADP+ oxidoreductase, EC 1.18.1.2
   NADP_C21H26N7O17P3 + H+ + Reducedferredoxin_Fe2R4S6 <-> Oxidizedferredoxin_Fe2R4S6 + NADPH_C21H27N7O17P3  (cytosol)